GSMM_BcAH187_C3 (1) (jplfaria/play): Galactose metabolism
Organism: an organism or community that the file does not name
3 reactions and 1 gene.
The model file names no subsystems; reactions are grouped by the subsystem or pathway that their identifiers have in BiGG, VMH, KEGG or MetaCyc, so a group may be only a fragment of its pathway.

1. Galactose 1 phosphate uridylyltransferase, EC 2.7.7.64
   Alpha-D-Galactose 1-phosphate + H+ + UTP ⇌ Diphosphate + UDPgalactose  (cytosol)
   Genes: G_WP_002081352_1

2. Beta-glucuronidase (tryptophanyl)
   H2O + Tryptophanyl-beta-D-glucuronide → D-Glucuronate + H+ + L-Tryptophan  (cytosol)

3. Glucuronosyltransferase (tryptophanyl)
   L-Tryptophan + UDP-D-glucuronate ⇌ UDP + Tryptophanyl-beta-D-glucuronide  (cytosol)